iML1515_NMN_heterolactic_anaerobic (SystemsBioinformatics/CatProductsAnalysis): Intracellular demand
Organism: Escherichia coli str. K-12 substr. MG1655
6 reactions.
The model file names no subsystems; reactions are grouped by the subsystem or pathway that their identifiers have in BiGG, VMH, KEGG or MetaCyc, so a group may be only a fragment of its pathway.

Boundary reactions, cytosol, leaves the system: S-Adenosyl-4-methylthio-2-oxobutanoate; 5'-deoxyribose; Oxamate; Aminoacetaldehyde; P-Cresol; (2R,4S)-2-methyl-2,3,3,4-tetrahydroxytetrahydrofuran.